Pyrimidine catabolism in Haemophilus influenzae R2846
Subsystem of AGORA2 Haemophilus influenzae R2846, a genome-scale metabolic model of Haemophilus influenzae R2846, version 2.01. It holds 13 reactions and 8 genes.
Reactions are grouped by the subsystem they have in other AGORA2 strains.

1. Cytosine Deaminase, EC 3.5.4.1
   cytosine + H2O + H+ => Ammonium + uracil  (cytoplasm)
   Genes: g.545.peg.137
   Rhea 20608; KEGG R00974; MetaNetX MNXR96927

2. Pyrimidine-Nucleoside Phosphorylase (Uracil), EC 2.4.2.2, 2.4.2.3
   phosphate + Uridine <=> alpha-D-Ribose 1-phosphate + uracil  (cytoplasm)
   Genes: g.545.peg.1502
   Rhea 24391; KEGG R01876; MetaNetX MNXR103377

3. dCTP aminohydrolase (dUMP-forming)
   dCTP + 2 H2O => dUMP + Ammonium + Diphosphate  (cytoplasm)
   Genes: g.545.peg.1312
   MetaNetX MNXR93919

4. 5-Nucleotidase (dUMP), EC 3.1.3.5, 3.1.3.89
   dUMP + H2O => Deoxyuridine + phosphate  (cytoplasm)
   Genes: g.545.peg.1584 or g.545.peg.448
   Rhea 29358; KEGG R02102; MetaNetX MNXR102028

5. DUTP Diphosphatase, EC 3.6.1.-, 3.6.1.23, 3.6.1.9
   dUTP + H2O => dUMP + H+ + Diphosphate  (cytoplasm)
   Genes: g.545.peg.230
   Rhea 10251; KEGG R02100; MetaNetX MNXR97822

6. 5-Methylcytosine aminohydrolase, EC 3.5.4.1
   5-Methylcytosine + H2O + H+ => Ammonium + Thymine  (cytoplasm)
   Genes: g.545.peg.137
   MetaNetX MNXR83288

7. 5-Nucleotidase (dCMP), EC 3.1.3.5, 3.1.3.89
   dCMP + H2O => Deoxycytidine + phosphate  (cytoplasm)
   Genes: g.545.peg.1584
   Rhea 29366; KEGG R01664; MetaNetX MNXR102033

8. Deoxycytidine Deaminase, EC 3.5.4.5
   Deoxycytidine + H2O + H+ => Deoxyuridine + Ammonium  (cytoplasm)
   Genes: g.545.peg.1312 or g.545.peg.1583
   Rhea 13436; KEGG R02485; MetaNetX MNXR97207

9. 5-Nucleotidase (CMP), EC 3.1.3.5, 3.1.3.91
   CMP + H2O => Cytidine + phosphate  (cytoplasm)
   Genes: g.545.peg.1584
   Rhea 29370; KEGG R00511; MetaNetX MNXR102034

10. Cytidine Deaminase, EC 3.5.4.5
   Cytidine + H2O + H+ => Ammonium + Uridine  (cytoplasm)
   Genes: g.545.peg.1312 or g.545.peg.1583
   Rhea 16072; KEGG R01878; MetaNetX MNXR97039

11. 5-Nucleotidase (dTMP), EC 3.1.3.35, 3.1.3.5, 3.1.3.89
   dTMP + H2O => phosphate + Thymidine  (cytoplasm)
   Genes: g.545.peg.1584
   Rhea 11083; KEGG R01569; MetaNetX MNXR102035

12. P1,P4-Bis(5-nucleosyl)-tetraphosphate nucleotidohydrolase, EC 3.6.1.17
   H2O + P1,P4-Bis(5-uridyl) tetraphosphate; UppppU <=> 2 H+ + UMP + UTP  (cytoplasm)
   Genes: g.545.peg.620
   MetaNetX MNXR73713

13. 5-Nucleotidase (UMP), EC 3.1.3.5
   H2O + UMP => phosphate + Uridine  (cytoplasm)
   Genes: g.545.peg.1584
   Rhea 29362; KEGG R00963; MetaNetX MNXR102032

Genes: g.545.peg.137, g.545.peg.1312, g.545.peg.1583, g.545.peg.230, g.545.peg.1584, g.545.peg.448, g.545.peg.1502, g.545.peg.620